Organism: Bacteroides fragilis 3_1_12
Category: Metabolite Pathway / Metabolic
Propagated by homology from SMP0001771

## Summary
Phospholipids are membrane components in E. coli. The major phospholipids of E. coli are phosphatidylethanolamine, phosphatidylglycerol, and cardiolipin. All phospholipids contain sn-glycerol-3-phosphate esterified with fatty acids at the sn-1 and sn-2 positions. The reaction starts from a glycerone phosphate (dihydroxyacetone phosphate) produced in glycolysis. The glycerone phosphate is transformed into an sn-glycerol 3-phosphate (glycerol 3 phosphate) by NADPH-driven glycerol-3-phosphate dehydrogenase. sn-Glycerol 3-phosphate is transformed to a 1-acyl-sn-glycerol 3-phosphate (lysophosphatidic acid). This can be achieved by an sn-glycerol-3-phosphate acyltransferase that interacts either with a long-chain acyl-CoA or with an acyl-[acp]. The 1-acyl-sn-glycerol 3-phosphate is transformed into a 1,2-diacyl-sn-glycerol 3-phosphate (phosphatidic acid) through a 1-acylglycerol-3-phosphate O-acyltransferase. This compound is then converted into a CPD-diacylglycerol through a CTP phosphatidate cytididyltransferase. CPD-diacylglycerol can be transformed either into an L-1-phosphatidylserine or an L-1-phosphatidylglycerol-phosphate through a phosphatidylserine synthase or a phosphatidylglycerophosphate synthase, respectively. The L-1-phosphatidylserine transforms into L-1-phosphatidylethanolamine through a phosphatidylserine decarboxylase. On the other hand, L-1-phosphatidylglycerol-phosphate gets transformed into an L-1-phosphatidyl-glycerol through a phosphatidylglycerophosphatase. These 2 products combine to produce a cardiolipin and an ethanolamine. The L-1 phosphatidyl-glycerol can also interact with cardiolipin synthase resulting in a glycerol and a cardiolipin.

Pathway: Phospholipid Biosynthesis CL(10:0/18:1(9Z)/10:0/18:1(9Z)) (SMP0557418)